One subsystem of L_lactis_310 (DriesClose/Validation-PaRMMoSaHN), a genome-scale metabolic model of an organism or community that the file does not name: 13 reactions and 5 genes.

1. UTP:alpha-D-glucose-1-phosphate uridylyltransferase, EC 2.7.7.64, 2.7.7.9
   UTP + Glucose-1-phosphate ⇌ PPi + UDP-glucose  (cytosol)
   Genes: MAHDIM_07615

2. ATP:D-fructose 6-phosphotransferase, EC 2.7.1.4
   ATP + D-Fructose → H+ + ADP + D-fructose-6-phosphate  (cytosol)
   Genes: MAHDIM_03950 or MAHDIM_08080

3. D-glucose-6-phosphate aldose-ketose-isomerase, EC 5.3.1.9
   D-glucose-6-phosphate ⇌ D-fructose-6-phosphate  (cytosol)
   Genes: MAHDIM_12300

4. beta-D-Glucose 6-phosphate ketol-isomerase, EC 5.3.1.9
   beta-D-Glucose 6-phosphate ⇌ D-fructose-6-phosphate  (cytosol)
   Genes: MAHDIM_12300

5. alpha-D-Glucose 1-phosphate 1,6-phosphomutase, EC 5.4.2.2, 2.7.5.1
   Glucose-1-phosphate ⇌ D-glucose-6-phosphate  (cytosol)

6. alpha-D-Glucose 6-phosphate ketol-isomerase, EC 5.3.1.9
   D-glucose-6-phosphate ⇌ beta-D-Glucose 6-phosphate  (cytosol)
   Genes: MAHDIM_12300

7. alpha-D-glucose 1,6-phosphomutase, EC 5.4.2.2, 2.7.5.1
   Glucose-1-phosphate ⇌ beta-D-Glucose 6-phosphate  (cytosol)

8. D-Ribose 1,5-phosphomutase, EC 5.4.2.7, 2.7.5.6
   Ribose 1-phosphate ⇌ ribose-5-phosphate  (cytosol)
   Genes: MAHDIM_05740

9. alpha-D-Hexose 1-phosphate 1,6-phosphomutase, EC 5.4.2.2, 2.7.5.1
   alpha-D-Hexose 1-phosphate ⇌ alpha-D-Hexose 6-phosphate  (cytosol)

10. ATP:D-fructose 6-phosphotransferase, EC 2.7.1.4
   ATP + D-Fructose → H+ + ADP + 6-O-phosphonato-beta-D-fructofuranose  (cytosol)
   Genes: MAHDIM_03950 or MAHDIM_08080

11. alpha-D-Glucose 6-phosphate ketol-isomerase, EC 5.3.1.9
   6-O-phosphonato-alpha-D-glucopyranose ⇌ 6-O-phosphonato-beta-D-fructofuranose  (cytosol)
   Genes: MAHDIM_12300

12. D-Ribose 1,5-phosphomutase, EC 5.4.2.7, 2.7.5.6
   Ribose 1-phosphate ⇌ alpha-D-Ribose 5-phosphate  (cytosol)
   Genes: MAHDIM_05740

13. ATP:D-fructose 6-phosphotransferase, EC 2.7.1.4
   ATP + FRUCTOSE → H+ + ADP + 6-O-phosphonato-beta-D-fructofuranose  (cytosol)
   Genes: MAHDIM_03950 or MAHDIM_08080

Genes: MAHDIM_07615, MAHDIM_03950, MAHDIM_08080, MAHDIM_12300, MAHDIM_05740

Subsystem: sucrose degradation II (sucrose synthase)